Pyrimidine metabolism in Pseudomonas aeruginosa (strain ATCC 15692 / PAO1 / 1C / PRS 101 / LMG 12228)
Subsystem of Path2Models BMID000000140909, a genome-scale metabolic model of Pseudomonas aeruginosa (strain ATCC 15692 / PAO1 / 1C / PRS 101 / LMG 12228). It holds 64 reactions and 65 genes.
The model assigns no subsystems; reactions are grouped by the KEGG pathway of their KEGG reaction, so a group may be only a fragment of its pathway. Arrows are two-way because the pipeline did not curate directions.

- UDP + ADP <-> ATP + UMP(2-) in the intracellular. ATP:UMP phosphotransferase (EC 2.7.4.14, 2.7.4.22, 2.7.4.25, 2.7.4.4), encoded by pyrH or cmk or MetaCyc_GCXG_3895_MONOMER.
- uracil + 5-phosphoribosyl diphosphate <-> diphosphate(3-) + UMP(2-) in the intracellular. UMP:diphosphate phospho-alpha-D-ribosyltransferase (EC 2.4.2.9), encoded by pyrR or upp or MetaCyc_GCXG_4907_MONOMER.
- orotate + 5-phosphoribosyl diphosphate <-> diphosphate(3-) + orotidine 5'-phosphate(3-) in the intracellular. Orotidine-5'-phosphate:diphosphate phospho-alpha-D-ribosyl-transferase (EC 2.4.2.10), encoded by pyrE or MetaCyc_GCXG_5616_MONOMER.
- H(+) + orotidine 5'-phosphate(3-) <-> CO(2) + UMP(2-) in the intracellular. orotidine-5'-phosphate carboxy-lyase (UMP-forming) (EC 4.1.1.23), encoded by pyrF or MetaCyc_GCXG_3099_MONOMER.
- H2O + UMP(2-) <-> uridine + phosphate in the intracellular. Uridine 5'-monophosphate phosphohydrolase (EC 3.1.3.1, 3.1.3.2, 3.1.3.25, 3.1.3.31, 3.1.3.5, 3.1.4.16), encoded by surE.
- uridine + phosphate <-> uracil + alpha-D-ribose 1-phosphate(2-) in the intracellular. Uridine:phosphate alpha-D-ribosyltransferase (EC 2.4.2.2, 2.4.2.3), no gene assigned.
- H(+) + uracil + NADPH <-> NADP(+) + 5,6-dihydrouracil in the intracellular. 5,6-Dihydrouracil:NADP+ oxidoreductase (EC 1.3.1.1, 1.3.1.2), encoded by PA0439.
- H2O + 5,6-dihydrouracil <-> H(+) + N-carbamoyl-beta-alaninate in the intracellular. 5,6-Dihydrouracil amidohydrolase (EC 3.5.2.2), encoded by dht.
- H(+) + NADH(2-) + uracil <-> 5,6-dihydrouracil + NAD(+) in the intracellular. 5,6-Dihydrouracil:NAD+ oxidoreductase (EC 1.3.1.1), encoded by PA0439 or MetaCyc_GCXG_620_MONOMER.
- H(+) + NADH(2-) + orotate <-> (S)-dihydroorotate + NAD(+) in the intracellular. (S)-dihydroorotate:NAD+ oxidoreductase (EC 1.3.1.14, 1.3.3.2, 1.3.99.11), encoded by pyrD.
- H2O + (S)-dihydroorotate <-> H(+) + N-carbamoyl-L-aspartate(2-) in the intracellular. (S)-dihydroorotate amidohydrolase (EC 3.5.2.3), encoded by PA0401 or pyrC or pyrQ or MetaCyc_GCXG_582_MONOMER or MetaCyc_GCXG_3767_MONOMER or MetaCyc_GCXG_5832_MONOMER.
- H(+) + N-carbamoyl-L-aspartate(2-) + phosphate <-> carbamoyl phosphate(2-) + L-aspartate(1-) in the intracellular. carbamoyl-phosphate:L-aspartate carbamoyltransferase (EC 2.1.3.2), encoded by pyrB or MetaCyc_GCXG_583_MONOMER.
- H2O + 2 ATP + L-glutamine zwitterion + bicarbonate <-> 2 H(+) + carbamoyl phosphate(2-) + 2 ADP + L-glutamate + phosphate in the intracellular. hydrogen-carbonate:L-glutamine amido-ligase (ADP-forming, carbamate-phosphorylating) (EC 6.3.5.5), encoded by carB or carA or MetaCyc_GCXG_5032_MONOMER.
- 2 H(+) + CTP(3-) + ADP + L-glutamate + phosphate <-> UTP (3-) + H2O + ATP + L-glutamine zwitterion in the intracellular. UTP:L-glutamine amido-ligase (ADP-forming) (EC 6.3.4.2), encoded by pyrG or MetaCyc_GCXG_3878_MONOMER.
- diphosphate(3-) + A 3'-phosphopolynucleotide <-> UTP (3-) + A 3'-phosphopolynucleotide in the intracellular. UTP:RNA uridylyltransferase (EC 2.7.7.48, 2.7.7.52, 2.7.7.6), encoded by rpoA or rpoC or rpoB or rpoZ.
- UDP + A 3'-phosphopolynucleotide <-> A 3'-phosphopolynucleotide + phosphate in the intracellular. polyribonucleotide:phosphate uridylyltransferase (EC 2.7.7.8), encoded by pnp.
- A 3'-phosphopolynucleotide + CTP(3-) <-> diphosphate(3-) + A 3'-phosphopolynucleotide in the intracellular. CTP:RNA cytidylyltransferase (DNA-directed) (EC 2.7.7.48, 2.7.7.6), encoded by rpoA or rpoC or rpoB or rpoZ.
- CDP + A 3'-phosphopolynucleotide <-> A 3'-phosphopolynucleotide + phosphate in the intracellular. polyribonucleotide:phosphate cytidylyltransferase (EC 2.7.7.8), encoded by pnp.
- diphosphate(3-) + DNA <-> dCTP(3-) + DNA in the intracellular. Deoxycytidine triphosphate:DNA deoxynucleotidyltransferase (DNA-directed) (EC 2.7.7.7), encoded by dnaN or dnaX or dnaQ or holB or PA3232 or dnaE or holC or holA or polA.
- thioredoxin + CTP(3-) <-> thioredoxin disulfide + H2O + dCTP(3-) in the intracellular. 2'-Deoxyuridine 5'-triphosphate:oxydized-thioredoxin 2'-oxidoreductase (EC 1.17.4.2), encoded by nrdD.
- H(+) + ATP + dCDP <-> dCTP(3-) + ADP in the intracellular. ATP:dCDP phosphotransferase (EC 2.7.4.6), encoded by ndk or MetaCyc_GCXG_4048_MONOMER.
- H(+) + H2O + dCTP(3-) <-> NH4(+) + dUTP(3-) in the intracellular. dCTP aminohydrolase (EC 3.5.4.13, 3.5.4.14), encoded by PA3480 or MetaCyc_GCXG_3720_MONOMER.
- thioredoxin disulfide + H2O + dUTP(3-) <-> UTP (3-) + thioredoxin in the intracellular. 2'-Deoxyuridine 5'-triphosphate:oxydized-thioredoxin 2'-oxidoreductase (EC 1.17.4.2), encoded by nrdD.
- thioredoxin + UDP <-> thioredoxin disulfide + H2O + dUDP in the intracellular. 2'-Deoxyuridine 5'-diphosphate:oxidized-thioredoxin 2'-oxidoreductase (EC 1.17.4.1), encoded by nrdB or nrdA or nrdJa.
- H(+) + ATP + dUDP <-> dUTP(3-) + ADP in the intracellular. ATP:dUDP phosphotransferase (EC 2.7.4.6), encoded by ndk or MetaCyc_GCXG_4048_MONOMER.
- H2O + dUTP(3-) <-> H(+) + diphosphate(3-) + dUMP in the intracellular. dUTP nucleotidohydrolase (EC 3.6.1.19, 3.6.1.23), encoded by dut or PA0387 or MetaCyc_GCXG_5606_MONOMER.
- dUDP + ADP <-> dUMP + ATP in the intracellular. ATP:dUMP phosphotransferase (EC 2.7.4.14, 2.7.4.22, 2.7.4.25, 2.7.4.4, 2.7.4.9, 2.7.4.-), encoded by tmk.
- (6R)-5,10-methylenetetrahydrofolate + dUMP <-> dTMP + dihydrofolate(2-) in the intracellular. 5,10-Methylenetetrahydrofolate:dUMP C-methyltransferase (EC 2.1.1.45), encoded by thyA or MetaCyc_GCXG_523_MONOMER.
- dTDP + ADP <-> dTMP + ATP in the intracellular. ATP:dTMP phosphotransferase (EC 2.7.4.12, 2.7.4.9), encoded by tmk or MetaCyc_GCXG_3187_MONOMER.
- H2O + dTMP <-> thymidine + phosphate in the intracellular. Thymidylate 5'-phosphohydrolase (EC 3.1.3.35, 3.1.3.5), encoded by surE.
- H(+) + dTMP + ADP <-> ATP + thymidine in the intracellular. ATP:thymidine 5'-phosphotransferase (EC 2.7.1.21), no gene assigned.
- thymidine + phosphate <-> thymine + 2-deoxy-alpha-D-ribose 1-phosphate(2-) in the intracellular. thymidine:phosphate deoxy-alpha-D-ribosyltransferase (EC 2.4.2.2, 2.4.2.4), no gene assigned.
- H(+) + H2O + 5-methylcytosine <-> NH4(+) + thymine in the intracellular. 5-Methylcytosine aminohydrolase (EC 3.5.4.1), encoded by codA.
- H(+) + H2O + CTP(3-) <-> UTP (3-) + NH4(+) in the intracellular. CTP aminohydrolase (EC 3.5.4.13), encoded by PA3480.
- 2 H(+) + CTP(3-) + ADP + phosphate <-> UTP (3-) + NH4(+) + ATP in the intracellular. UTP:ammonia ligase (ADP-forming) (EC 6.3.4.2), encoded by pyrG.
- H(+) + H2O + cytosine <-> NH4(+) + uracil in the intracellular. Cytosine aminohydrolase (EC 3.5.4.1), encoded by codA or MetaCyc_GCXG_618_MONOMER.
- H(+) + H2O + cytidine <-> NH4(+) + uridine in the intracellular. Cytidine aminohydrolase (EC 3.5.4.5), no gene assigned.
- H(+) + ADP + UMP(2-) <-> uridine + ATP in the intracellular. ATP:uridine 5'-phosphotransferase (EC 2.7.1.48), no gene assigned.
- H(+) + uridine + GTP <-> H(+) + GDP(2-) + UMP(2-) in the intracellular. GTP:uridine 5'-phosphotransferase (EC 2.7.1.48), no gene assigned.
- H(+) + cytidine + GTP <-> H(+) + GDP(2-) + CMP in the intracellular. GTP:cytidine 5'-phosphotransferase (EC 2.7.1.-, 2.7.1.48), no gene assigned.
- H2O + UDP-D-glucose(2-) <-> 2 H(+) + UMP(2-) + alpha-D-glucose 1-phosphate(2-) in the intracellular. UDP-glucose glucophosphohydrolase (EC 3.6.1.45, 3.6.1.8, 3.6.1.9), encoded by PA0935.
- H(+) + diphosphate(3-) + UMP(2-) <-> UTP (3-) + H2O in the intracellular. Uridine triphosphate pyrophosphohydrolase (EC 3.1.3.31, 3.1.4.1, 3.6.1.19, 3.6.1.23, 3.6.1.8, 3.6.1.9), encoded by PA0935 or PA0387.
- H(+) + UDP + ATP <-> UTP (3-) + ADP in the intracellular. ATP:UDP phosphotransferase (EC 2.7.4.6), encoded by ndk or MetaCyc_GCXG_4048_MONOMER.
- H(+) + H(+) + UDP + phosphate <-> UTP (3-) + H2O in the intracellular. UTP phosphohydrolase (EC 3.1.3.31, 3.1.3.8, 3.6.1.15, 3.6.1.28, 3.6.1.3, 3.6.1.39, 3.6.1.5, 3.6.1.6, 3.6.1.9, 3.6.3.44, 3.6.4.1, 3.6.4.12, 3.6.4.13, 3.6.4.2, 3.6.4.8, 3.6.4.9), no gene assigned.
- UDP + H2O <-> H(+) + UMP(2-) + phosphate in the intracellular. UDP phosphohydrolase (EC 3.1.3.31, 3.6.1.15, 3.6.1.22, 3.6.1.42, 3.6.1.5, 3.6.1.6, 3.6.1.9, 3.6.4.9), no gene assigned.
- H(+) + thymine + NADPH <-> NADP(+) + 5,6-dihydrothymine in the intracellular. 5,6-Dihydrothymine:NADP+ oxidoreductase (EC 1.3.1.2), encoded by PA0439.
- H2O + 5,6-dihydrothymine <-> H(+) + 3-ureido-isobutyrate in the intracellular. 5,6-Dihydrothymine amidohydrolase (EC 3.5.2.2), encoded by dht.
- H(+) + NADH(2-) + thymine <-> 5,6-dihydrothymine + NAD(+) in the intracellular. 5,6-Dihydrothymine:NAD+ oxidoreductase (EC 1.3.1.1), encoded by PA0439 or MetaCyc_GCXG_620_MONOMER.
- H(+) + thioredoxin disulfide + NADPH <-> thioredoxin + NADP(+) in the intracellular. NADPH:oxidized-thioredoxin oxidoreductase (EC 1.6.4.5, 1.8.1.9), encoded by trxB2 or trxB1 or MetaCyc_GCXG_1043_MONOMER or MetaCyc_GCXG_2832_MONOMER.
- thioredoxin + CDP <-> thioredoxin disulfide + H2O + dCDP in the intracellular. 2'-Deoxycytidine diphosphate:oxidized-thioredoxin 2'-oxidoreductase (EC 1.17.4.1), encoded by nrdB or nrdA or nrdJa.
- dCDP + ADP <-> dCMP(2-) + ATP in the intracellular. ATP:dCMP phosphotransferase (EC 2.7.4.14, 2.7.4.25, 2.7.4.-), encoded by cmk or MetaCyc_GCXG_3397_MONOMER.
- H2O + dCMP(2-) <-> 2'-deoxycytidine + phosphate in the intracellular. 2'-Deoxycytidine 5'-monophosphate phosphohydrolase (EC 3.1.3.-, 3.1.3.5), encoded by surE.
- H2O + dCDP <-> H(+) + dCMP(2-) + phosphate in the intracellular. dCDP nucleotidohydrolase (EC 3.6.1.12, 3.6.1.15, 3.6.1.19, 3.6.1.6, 3.6.1.9), encoded by cmk.
- diphosphate(3-) + DNA <-> dTTP(3-) + DNA in the intracellular. deoxythymidine triphosphate:DNA deoxynucleotidyltransferase (DNA-directed) (EC 2.7.7.7), encoded by dnaN or dnaX or dnaQ or holB or PA3232 or dnaE or holC or holA or polA.
- H(+) + dTDP + ATP <-> dTTP(3-) + ADP in the intracellular. ATP:dTDP phosphotransferase (EC 2.7.4.6), encoded by ndk or MetaCyc_GCXG_4048_MONOMER.
- H2O + CTP(3-) <-> H(+) + diphosphate(3-) + CMP in the intracellular. CTP diphosphohydrolase (diphosphate-forming) (EC 3.6.1.-, 3.6.1.19, 3.6.1.8), encoded by PA0935.
- orotate + succinate(2-) <-> (S)-dihydroorotate + fumarate(2-) in the intracellular. (S)-dihydroorotate:fumarate oxidoreductase (EC 1.3.98.1), encoded by pyrD.
- orotate + a quinol <-> a quinone + (S)-dihydroorotate in the intracellular. (S)-dihydroorotate:quinone oxidoreductase (EC 1.3.5.2), encoded by pyrD.
- H2O + CMP <-> cytidine + phosphate in the intracellular. Cytidine-5'-monophosphate phosphohydrolase (EC 3.1.3.1, 3.1.3.2, 3.1.3.5), encoded by surE.
- H(+) + CMP + ADP <-> ATP + cytidine in the intracellular. ATP:cytidine 5'-phosphotransferase (EC 2.7.1.-, 2.7.1.48, 2.7.1.76), no gene assigned.
- H(+) + CDP + ATP <-> CTP(3-) + ADP in the intracellular. ATP:CDP phosphotransferase (EC 2.7.4.3, 2.7.4.6), encoded by ndk or MetaCyc_GCXG_4048_MONOMER.
- H2O + CTP(3-) <-> H(+) + CDP + phosphate in the intracellular. CTP phosphohydrolase (EC 3.1.3.2, 3.1.3.8, 3.1.4.16, 3.1.4.37, 3.6.1.15, 3.6.1.28, 3.6.1.3, 3.6.1.5, 3.6.1.6, 3.6.1.9, 3.6.3.44, 3.6.4.1, 3.6.4.12, 3.6.4.13, 3.6.4.2, 3.6.4.8, 3.6.4.9), no gene assigned.
- CDP + ADP <-> ATP + CMP in the intracellular. ATP:CMP phosphotransferase (EC 2.7.4.14, 2.7.4.25, 2.7.4.3), encoded by cmk or MetaCyc_GCXG_3397_MONOMER.
- H2O + CDP <-> H(+) + CMP + phosphate in the intracellular. CDP phosphohydrolase (EC 3.1.3.2, 3.1.3.31, 3.1.4.16, 3.1.4.37, 3.6.1.15, 3.6.1.5, 3.6.1.6, 3.6.1.9, 3.6.4.9), no gene assigned.

Genes: nrdB, nrdA, nrdJa, pyrH, cmk, MetaCyc_GCXG_3895_MONOMER, carB, carA, MetaCyc_GCXG_5032_MONOMER, pyrB, MetaCyc_GCXG_583_MONOMER, PA0401, pyrC, pyrQ, MetaCyc_GCXG_582_MONOMER, MetaCyc_GCXG_3767_MONOMER, MetaCyc_GCXG_5832_MONOMER, pyrD, pyrE, MetaCyc_GCXG_5616_MONOMER, pnp, rpoA, rpoC, rpoB, rpoZ, ndk, MetaCyc_GCXG_4048_MONOMER, PA3480, pyrG, MetaCyc_GCXG_3878_MONOMER, pyrR, upp, MetaCyc_GCXG_4907_MONOMER, surE, PA0439, dht, MetaCyc_GCXG_3397_MONOMER, codA, MetaCyc_GCXG_618_MONOMER, trxB2, trxB1, MetaCyc_GCXG_1043_MONOMER, MetaCyc_GCXG_2832_MONOMER, nrdD, MetaCyc_GCXG_3720_MONOMER, dnaN, dnaX, dnaQ, holB, PA3232, dnaE, holC, holA, polA, dut, PA0387, MetaCyc_GCXG_5606_MONOMER, tmk, thyA, MetaCyc_GCXG_523_MONOMER, MetaCyc_GCXG_3187_MONOMER, pyrF, MetaCyc_GCXG_3099_MONOMER, PA0935, MetaCyc_GCXG_620_MONOMER